One subsystem of iCN718 strain model 470.775, a genome-scale metabolic model of Acinetobacter baumannii strain 470.775: 11 reactions and 17 genes.

1. Citrate synthase, EC 2.3.3.1, 2.3.3.16, 2.3.3.3
   Acetyl-CoA + H2O + Oxaloacetate -> Citrate + Coenzyme A + H+  (cytosol)
   Genes: ABAYE0773

2. Aconitate hydratase, EC 4.2.1.3
   Citrate <-> Isocitrate  (cytosol)
   Genes: ABAYE1432 or ABAYE3228 or ABAYE3791

3. Isocitrate dehydrogenase (NADP), EC 1.1.1.42
   Isocitrate + Nicotinamide adenine dinucleotide phosphate -> 2-Oxoglutarate + CO2 + Nicotinamide adenine dinucleotide phosphate - reduced  (cytosol)
   Genes: ABAYE0980 or ABAYE0982

4. Oxoglutarate dehydrogenase (lipoamide), EC 1.2.4.2
   2-Oxoglutarate + H+ + Lipoamide C8H15NOS2 -> CO2 + S Succinyldihydrolipoamide C12H20NO4S2  (cytosol)
   Genes: ABAYE0780

5. Oxoglutarate dehydrogenase (dihydrolipoamide S-succinyltransferase), EC 2.3.1.61
   Coenzyme A + S Succinyldihydrolipoamide C12H20NO4S2 -> Dihydrolipoamide C8H17NOS2 + Succinyl-CoA  (cytosol)
   Genes: ABAYE0781

6. Succinyl-CoA synthetase (ADP-forming), EC 6.2.1.5
   ATP C10H12N5O13P3 + Coenzyme A + Succinate <-> ADP C10H12N5O10P2 + Phosphate + Succinyl-CoA  (cytosol)
   Genes: ABAYE0783 and ABAYE0784

7. Succinate dehydrogenase, EC 1.3.5.1
   Flavin adenine dinucleotide oxidized + Succinate -> Flavin adenine dinucleotide reduced + Fumarate  (cytosol)
   Genes: ABAYE0774 and ABAYE0775 and ABAYE0776 and sdhB [ABAYE0777]

8. Fumarate reductase
   Fumarate + Menaquinol 8 -> Menaquinone 8 + Succinate  (cytosol)
   Genes: ABAYE0774 and ABAYE0775 and ABAYE0776 and sdhB [ABAYE0777]

9. Fumarate reductase, EC 1.3.99.1
   2-Demethylmenaquinol 8 + Fumarate -> 2-Demethylmenaquinone 8 + Succinate  (cytosol)
   Genes: ABAYE0774 and ABAYE0775 and ABAYE0776 and sdhB [ABAYE0777]

10. Fumarase, EC 4.2.1.2
   Fumarate + H2O <-> L-Malate  (cytosol)
   Genes: ABAYE1563 or ABAYE3284

11. Malate dehydrogenase, EC 1.1.1.299, 1.1.1.37
   L-Malate + Nicotinamide adenine dinucleotide <-> H+ + Nicotinamide adenine dinucleotide - reduced + Oxaloacetate  (cytosol)
   Genes: ABAYE0465

Subsystem: TCA cycle